One subsystem of AGORA2 Moraxella catarrhalis 103P14B1, a genome-scale metabolic model of Moraxella catarrhalis 103P14B1, version 2.01: 13 reactions and 11 genes.
Reactions are grouped by the subsystem they have in other AGORA2 strains.

reaction | equation | compartment | EC | gene rule | PMID
ATP:2-deoxy-5-hydroxymethylcytidine-5-diphosphate phosphotransferase | 2-Deoxy-5-hydroxymethylcytidine-5-diphosphate + ATP <-> 2-Deoxy-5-hydroxymethylcytidine-5-triphosphate + ADP | cytoplasm | - | ndk | -
ATP:5-hydroxymethyldeoxycytidylate phosphotransferase | 2-Deoxy-5-hydroxymethylcytidine-5-diphosphate + ADP <-> 2-Deoxy-5-hydroxymethylcytidine 5-phosphate + ATP | cytoplasm | - | WP_003661534.1 | -
Dihydropyrimidinase (5, 6-Dihydrouracil) | 5,6-dihydrouracil + H2O -> N-carbamoyl-beta-alaninate + H+ | cytoplasm | 3.5.2.2 | E9K_RS01640 | -
Dihydropyrimidinase (Dihydrothymine) | 5,6-dihydrothymine + H2O -> 3-Ureidoisobutyrate + H+ | cytoplasm | 3.5.2.2 | E9K_RS01640 | -
DUTP Diphosphatase | dUTP + H2O -> dUMP + H+ + Diphosphate | cytoplasm | 3.6.1.-, 3.6.1.23, 3.6.1.9 | WP_003657483.1 or E9K_RS03585 or DQN50_RS06370 or E9K_RS06480 | -
5-Nucleotidase (dUMP) | dUMP + H2O -> Deoxyuridine + phosphate | cytoplasm | 3.1.3.5, 3.1.3.89 | DQN50_RS01505 or E9K_RS06690 | -
5-Nucleotidase (dCMP) | dCMP + H2O -> Deoxycytidine + phosphate | cytoplasm | 3.1.3.5, 3.1.3.89 | E9K_RS06690 or DQN50_RS01505 | -
Deoxycytidine Deaminase | Deoxycytidine + H2O + H+ -> Deoxyuridine + Ammonium | cytoplasm | 3.5.4.5 | E9K_RS04925 | -
5-Nucleotidase (CMP) | CMP + H2O -> Cytidine + phosphate | cytoplasm | 3.1.3.5, 3.1.3.91 | E9K_RS06690 or DQN50_RS01505 | -
Cytidine Deaminase | Cytidine + H2O + H+ -> Ammonium + Uridine | cytoplasm | 3.5.4.5 | E9K_RS04925 | -
5-Nucleotidase (dTMP) | dTMP + H2O -> phosphate + Thymidine | cytoplasm | 3.1.3.35, 3.1.3.5, 3.1.3.89 | DQN50_RS01505 or E9K_RS06690 | -
P1,P4-Bis(5-nucleosyl)-tetraphosphate nucleotidohydrolase | H2O + P1,P4-Bis(5-uridyl) tetraphosphate; UppppU <-> 2 H+ + UMP + UTP | cytoplasm | 3.6.1.17 | E9K_RS00775 | -
5-Nucleotidase (UMP) | H2O + UMP -> phosphate + Uridine | cytoplasm | 3.1.3.5 | DQN50_RS01505 or E9K_RS06690 | -

Genes: ndk, WP_003661534.1, E9K_RS04925, E9K_RS01640, WP_003657483.1, E9K_RS03585, DQN50_RS06370, E9K_RS06480, DQN50_RS01505, E9K_RS06690, E9K_RS00775

Subsystem: Pyrimidine catabolism